C4 photosynthetic carbon assimilation cycle in an organism or community that the file does not name
Subsystem of PlantCoreMetabolism v1.3.0 (AnyaLindstromBattle/Thesis), a genome-scale metabolic model of an organism or community that the file does not name. It holds 4 reactions.

- L-Malate + NADP -> CARBON-DIOXIDE + NADPH + Pyruvate in the plastid. MALIC-NADP-RXN:Malate dehydrogenase (oxaloacetate decarboxylating) (NADP+) (EC 1.1.1.40), no gene assigned.
- 0.1 aATP + Pyruvate + Pi + 0.9 ATP -> AMP + 1.55 H+ + 0.55 PPi + 0.45 bPPI + PHOSPHO-ENOL-PYRUVATE in the plastid. PYRUVATEORTHOPHOSPHATE-DIKINASE-RXN:Pyruvate,phosphate dikinase (EC 2.7.9.1), no gene assigned.
- NADP + L-Malate -> NADPH + Pyruvate + CARBON-DIOXIDE in the cytoplasm. MALIC-NADP-RXN:Malate dehydrogenase (oxaloacetate decarboxylating) (NADP+) (EC 1.1.1.40), no gene assigned.
- Pyruvate + 0.7 Pi + 0.35 aATP + 0.3 aPi + 0.65 ATP -> 1.3 H+ + 0.35 aPPI + AMP + 0.65 PPi + PHOSPHO-ENOL-PYRUVATE in the cytoplasm. PYRUVATEORTHOPHOSPHATE-DIKINASE-RXN:Pyruvate,phosphate dikinase (EC 2.7.9.1), no gene assigned.